Streptomyces coelicolor A3(2) (ModelSEED/ProjectNotebooks): One carbon pool by folate
Organism: Streptomyces coelicolor A3(2)
6 reactions and 4 genes.
The model file names no subsystems; reactions are grouped by the subsystem or pathway that their identifiers have in BiGG, VMH, KEGG or MetaCyc, so a group may be only a fragment of its pathway.

1. 5-methyltetrahydrofolate:NADP+ oxidoreductase, EC 1.5.1.20
   NADP + 5-Methyltetrahydrofolate ⇌ 5-10-Methylenetetrahydrofolate + H+ + NADPH  (cytosol)
   Genes: peg_2069

2. 5,10-methylenetetrahydrofolate:NADP+ oxidoreductase, EC 1.5.1.5
   NADP + 5-10-Methylenetetrahydrofolate ⇌ 5-10-Methenyltetrahydrofolate + NADPH  (cytosol)
   Genes: peg_4779

3. 5,10-Methenyltetrahydrofolate 5-hydrolase(decyclizing), EC 3.5.4.9
   H2O + 5-10-Methenyltetrahydrofolate ⇌ 10-Formyltetrahydrofolate + H+  (cytosol)
   Genes: peg_4779

4. 5-methyltetrahydrofolate:NAD+ oxidoreductase, EC 1.5.1.20
   5-Methyltetrahydrofolate + NAD ⇌ NADH + 5-10-Methylenetetrahydrofolate + H+  (cytosol)
   Genes: peg_2069

5. 5-Formyltetrahydrofolate cyclo-ligase (ADP-forming), EC 6.3.3.2
   ATP + 5-Formyltetrahydrofolate → 5-10-Methenyltetrahydrofolate + ADP + Phosphate  (cytosol)
   Genes: peg_3143

6. 5,6,7,8-Tetrahydrofolate:NADP+ oxidoreductase, EC 1.5.1.3
   NADP + Tetrahydrofolate ⇌ H+ + Dihydrofolate + NADPH  (cytosol)
   Genes: GAP